Tryptophan metabolism - Yersinia pseudotuberculosis PA3606
KEGG pathway ypf00380
Organism: Yersinia pseudotuberculosis PA3606 (Prokaryotes > Bacteria > Enterobacteria > Yersinia)
Projected from a reference pathway through KEGG orthologs, so not all of it need apply to this organism.
Class: Metabolism > Amino acid metabolism

## Reactions
  5-Hydroxy-L-tryptophan => Serotonin. 5-Hydroxy-L-tryptophan <=> Serotonin + CO2 (R02701, EC 4.1.1.28). Catalysed by aromatic-L-amino-acid/L-tryptophan decarboxylase: BZ19_633.
  L-Tryptophan => Tryptamine. L-Tryptophan <=> Tryptamine + CO2 (R00685, EC 4.1.1.105, 4.1.1.28). Catalysed by aromatic-L-amino-acid/L-tryptophan decarboxylase: BZ19_633.
  3-Hydroxyanthranilate => Cinnavalininate. 2 3-Hydroxyanthranilate + 4 Oxygen <=> Cinnavalininate + 2 Superoxide + 2 Hydrogen peroxide + 2 H+ (R02670, EC 1.11.1.21, 1.11.1.6). Catalysed by catalase: katA (BZ19_645); catalase-peroxidase: katG (BZ19_159).
  2-Oxoadipate => Glutaryl-CoA. 2-Oxoadipate + CoA + NAD+ <=> Glutaryl-CoA + CO2 + NADH + H+ (R01933, EC 1.2.1.-). Catalysed by dihydrolipoyl dehydrogenase: BZ19_3579, lpdA (BZ19_65); 2-oxoglutarate dehydrogenase E2 component (dihydrolipoamide succinyltransferase): sucB (BZ19_534).
  Crotonoyl-CoA => (S)-3-Hydroxybutanoyl-CoA. (S)-3-Hydroxybutanoyl-CoA <=> Crotonoyl-CoA + H2O (R03026, EC 4.2.1.17). Catalysed by 3-hydroxyacyl-CoA dehydrogenase / enoyl-CoA hydratase / 3-hydroxybutyryl-CoA epimerase: fadJ (BZ19_1996); 3-hydroxyacyl-CoA dehydrogenase / enoyl-CoA hydratase / 3-hydroxybutyryl-CoA epimerase / enoyl-CoA isomerase: fadB (BZ19_3727).
  (S)-3-Hydroxybutanoyl-CoA => Acetoacetyl-CoA. (S)-3-Hydroxybutanoyl-CoA + NAD+ <=> Acetoacetyl-CoA + NADH + H+ (R01975, EC 1.1.1.35). Catalysed by 3-hydroxyacyl-CoA dehydrogenase / enoyl-CoA hydratase / 3-hydroxybutyryl-CoA epimerase: fadJ; 3-hydroxyacyl-CoA dehydrogenase / enoyl-CoA hydratase / 3-hydroxybutyryl-CoA epimerase / enoyl-CoA isomerase: fadB.
  5-Hydroxykynurenine => 5-Hydroxykynurenamine. 5-Hydroxykynurenamine + CO2 <=> 5-Hydroxykynurenine (R04909, EC 4.1.1.28). Catalysed by aromatic-L-amino-acid/L-tryptophan decarboxylase: BZ19_633.
